One subsystem of AGORA2 Campylobacter ureolyticus ACS 301 V Sch3b, a genome-scale metabolic model of Campylobacter ureolyticus ACS 301 V Sch3b, version 2.01: 3 reactions and 3 genes.

- Acetoacetate + ATP + Coenzyme A => Acetoacetyl-CoA + AMP + Diphosphate in the cytosol. Acetoacetyl Coenzyme A:Acetate Coa-Transferase (EC 6.2.1.16), encoded by HMPREF9309_RS03380 and unknown gene.
- hydrogenphosphate + Propanoyl-CoA => Coenzyme A + Propanoyl phosphate in the cytosol. Phosphate acetyltransferase (EC 2.3.1.8), encoded by HMPREF9309_RS06285.
- ADP + Propanoyl phosphate <=> ATP + Propionate in the cytosol. Propionate kinase (EC 2.7.2.1), encoded by HMPREF9309_RS06290.

Subsystem: Propanoate metabolism